One subsystem of blankName (saracardoso/Metabolic_Models), a genome-scale metabolic model of Homo sapiens: 4034 reactions and 586 genes (part 13 of 23).

2083. MAR05344
   H+ [cytosol] + Pi [cytosol] => H+ [peroxisome] + Pi [peroxisome]
   Evidence: PMID 8691743
   Rhea 29942, 29939; MetaNetX MNXR102871 Closed in the default model.

2084. MAR05346
   PPi [cytosol] <=> PPi [peroxisome]
   Evidence: PMID 3031070, 6253473
   MetaNetX MNXR103112

2085. MAR05362
   propanoyl-CoA [cytosol] => propanoyl-CoA [peroxisome]
   MetaNetX MNXR103102 Closed in the default model.

2086. MAR05453
   Na+ [cytosol] => Na+ [peroxisome]
   MetaNetX MNXR101804 Closed in the default model.

2087. MAR07590
   acylglycerone-phosphate [cytosol] <=> acylglycerone-phosphate [peroxisome]
   MetaNetX MNXR95448

2088. MAR07596
   alkyl-glycerone-3-phosphate [cytosol] <=> alkyl-glycerone-3-phosphate [peroxisome]
   MetaNetX MNXR95616

2089. MAR07707
   glyoxalate [cytosol] => glyoxalate [peroxisome]
   MetaNetX MNXR100306 Closed in the default model.

2090. MAR07771
   NAD+ [peroxisome] => NAD+ [cytosol]
   MetaNetX MNXR101881 Closed in the default model.

2091. MAR07775
   NADH [cytosol] => NADH [peroxisome]
   MetaNetX MNXR101881 Closed in the default model.

2092. MAR07777
   NADP+ [peroxisome] => NADP+ [cytosol]
   MetaNetX MNXR101896

2093. MAR07779
   NADPH [cytosol] => NADPH [peroxisome]
   MetaNetX MNXR101894

2094. MAR07782
   ADP [cytosol] => ADP [peroxisome]
   MetaNetX MNXR95484 Closed in the default model.

2095. MAR07783
   AMP [cytosol] => AMP [peroxisome]
   MetaNetX MNXR95830 Closed in the default model.

2096. MAR07785
   ATP [cytosol] => ATP [peroxisome]
   MetaNetX MNXR96140 Closed in the default model.

2097. MAR07788
   FADH2 [cytosol] => FADH2 [peroxisome]
   MetaNetX MNXR99212 Closed in the default model.

2098. MAR07790
   FAD [cytosol] => FAD [peroxisome]
   MetaNetX MNXR99217 Closed in the default model.

2099. MAR08020
   1-piperideine-6-carboxylate [cytosol] => 1-piperideine-6-carboxylate [peroxisome]
   MetaNetX MNXR104832 Closed in the default model.

2100. MAR08359
   acetaldehyde [cytosol] <=> acetaldehyde [peroxisome]
   MetaNetX MNXR95212

2101. MAR08414
   O2- [cytosol] <=> O2- [peroxisome]
   MetaNetX MNXR102089

2102. MAR08754
   hypoxanthine [cytosol] => hypoxanthine [peroxisome]
   MetaNetX MNXR100749 Closed in the default model.

2103. MAR08756
   ethanol [cytosol] <=> ethanol [peroxisome]
   Rhea 35270, 35267

2104. MAR08860
   urate [peroxisome] => urate [cytosol]
   MetaNetX MNXR105145 Closed in the default model.

2105. MAR08926
   NH3 [cytosol] <=> NH3 [peroxisome]
   MetaNetX MNXR101950

2106. MAR09181
   D-arginine [cytosol] <=> D-arginine [peroxisome]

2107. MAR09680
   OAA [peroxisome] <=> OAA [cytosol]

2108. Transport of Oxaloacetate, Proton Symport
   H+ [cytosol] + OAA [cytosol] => H+ [extracellular] + OAA [extracellular]
   Evidence: PMID 10722937
   MetaNetX MNXR102100 Closed in the default model.

2109. MAR01090
   acetyl-CoA [cytosol] <=> acetyl-CoA [nucleus]
   MetaNetX MNXR95223

2110. MAR01095
   H+ [cytosol] <=> H+ [nucleus]
   Rhea 34982, 34979

2111. MAR04274
   deamido-NAD [cytosol] <=> deamido-NAD [nucleus]
   MetaNetX MNXR97625

2112. MAR04277
   NH3 [cytosol] <=> NH3 [nucleus]
   MetaNetX MNXR101950

2113. MAR04535
   CMP-N-acetylneuraminate [cytosol] <=> CMP-N-acetylneuraminate [nucleus]
   Genes: SLC35A1
   MetaNetX MNXR96802

2114. MAR04893
   H2O [cytosol] => H2O [nucleus]
   Rhea 29670, 29667; MetaNetX MNXR98641 Closed in the default model.

2115. MAR04904
   O2 [cytosol] <=> O2 [nucleus]

2116. MAR04916
   CoA [cytosol] <=> CoA [nucleus]
   Evidence: PMID 14598172

2117. MAR05422
   PPi [cytosol] <=> PPi [nucleus]
   MetaNetX MNXR103112

2118. MAR05423
   CTP [cytosol] <=> CTP [nucleus]
   MetaNetX MNXR96946

2119. MAR06617
   thioredoxin [cytosol] <=> thioredoxin [nucleus]

2120. MAR06619
   oxidized thioredoxin [cytosol] <=> oxidized thioredoxin [nucleus]

2121. MAR07653
   5-pp-inspP5 [cytosol] => 5-pp-inspP5 [nucleus]
   MetaNetX MNXR103117 Closed in the default model.

2122. MAR07664
   biocytin [cytosol] => biocytin [nucleus]
   MetaNetX MNXR96263 Closed in the default model.

2123. MAR07712
   AMP [cytosol] <=> AMP [nucleus]

2124. MAR07763
   H2O2 [cytosol] <=> H2O2 [nucleus]
   MetaNetX MNXR98640

2125. MAR07764
   Pi [cytosol] <=> Pi [nucleus]
   Rhea 32826, 32823; MetaNetX MNXR102871

2126. MAR07765
   SAM [cytosol] <=> SAM [nucleus]
   MetaNetX MNXR95809

2127. MAR07767
   SAH [cytosol] <=> SAH [nucleus]
   MetaNetX MNXR95626

2128. MAR07773
   NAD+ [cytosol] <=> NAD+ [nucleus]
   MetaNetX MNXR101900

2129. MAR07786
   ATP [cytosol] <=> ATP [nucleus]
   MetaNetX MNXR96140

2130. MAR07792
   GTP [cytosol] <=> GTP [nucleus]
   MetaNetX MNXR100462

2131. MAR07795
   ITP [cytosol] => ITP [nucleus]
   MetaNetX MNXR100893 Closed in the default model.

2132. MAR07796
   UTP [cytosol] <=> UTP [nucleus]
   Genes: (NUP160 and NUP133 and NUP37 and NUP98 and NUP107 and NUP43 and NUP85) or NUP50 or NUP188 or NUP93 or NUP88 or NUP155 or NUP153 or NUP214 or NUP210 or NUP42 or NUP54 or NUP58 or NUP210L or RANBP2 or NUP205 or NUP35 or NUP62CL or NUP62 or LENG9

2133. MAR07855
   dITP [cytosol] => dITP [nucleus]
   MetaNetX MNXR97482 Closed in the default model.

2134. MAR07857
   dTTP [cytosol] => dTTP [nucleus]
   MetaNetX MNXR97810 Closed in the default model.

2135. MAR07860
   dCTP [cytosol] <=> dCTP [nucleus]
   MetaNetX MNXR97205

2136. MAR07877
   dIDP [cytosol] => dIDP [nucleus]
   MetaNetX MNXR97458 Closed in the default model.

2137. MAR08028
   [protein]-N6,N6,N6-trimethyl-L-lysine [nucleus] => [protein]-N6,N6,N6-trimethyl-L-lysine [endoplasmic reticulum]
   MetaNetX MNXR102039

2138. MAR08082
   cGMP [cytosol] => cGMP [nucleus]
   MetaNetX MNXR94849 Closed in the default model.

2139. MAR08412
   O2- [cytosol] <=> O2- [nucleus]
   MetaNetX MNXR102089

2140. MAR08639
   DNA [cytosol] <=> DNA [nucleus]
   Genes: NUP160 and TPR and NDC1 and NUP133 and NUP37 and SEH1L and NUP50 and AAAS and NUP188 and RAE1 and NUP93 and NUP88 and NUP98 and NUP107 and NUP155 and GLE1 and NUP43 and NUP153 and NUP85 and NUP214 and NUP210 and NUP42 and NUP54 and NUP58 and RANBP2 and AHCTF1 and NUP205 and SEC13 and DDX19B and NUP35 and POM121 and NUP62

2141. MAR08789
   nicotinamide D-ribonucleotide [cytosol] => nicotinamide D-ribonucleotide [nucleus]
   MetaNetX MNXR101972 Closed in the default model.

2142. MAR08837
   phosphatidylinositol-4,5-bisphosphate [cytosol] <=> phosphatidylinositol-4,5-bisphosphate [nucleus]
   MetaNetX MNXR102332

2143. MAR08838
   1-phosphatidyl-1D-myo-inositol-4-phosphate [cytosol] <=> 1-phosphatidyl-1D-myo-inositol-4-phosphate [nucleus]
   MetaNetX MNXR102334

2144. MAR08839
   1D-myo-inositol-1,3,4,5,6-pentakisphosphate [cytosol] => 1D-myo-inositol-1,3,4,5,6-pentakisphosphate [nucleus]
   MetaNetX MNXR101557 Closed in the default model.

2145. MAR08840
   1D-myo-inositol-1,3,4,6-tetrakisphosphate [cytosol] => 1D-myo-inositol-1,3,4,6-tetrakisphosphate [nucleus]
   MetaNetX MNXR101559 Closed in the default model.

2146. MAR08841
   1D-myo-inositol-1,4-bisphosphate [cytosol] => 1D-myo-inositol-1,4-bisphosphate [nucleus]
   MetaNetX MNXR101569 Closed in the default model.

2147. MAR08842
   inositol-1-phosphate [cytosol] => inositol-1-phosphate [nucleus] Closed in the default model.

2148. MAR08843
   myo-inositol-hexakisphosphate [cytosol] => myo-inositol-hexakisphosphate [nucleus]
   MetaNetX MNXR101585 Closed in the default model.

2149. MAR08844
   1D-myo-inositol-bisdiphosphate-tetrakisphosphate [cytosol] => 1D-myo-inositol-bisdiphosphate-tetrakisphosphate [nucleus]
   MetaNetX MNXR101585 Closed in the default model.

2150. MAR08845
   triphosphate [cytosol] <=> triphosphate [nucleus]
   MetaNetX MNXR103133

2151. MAR08909
   IDP [cytosol] => IDP [nucleus]
   MetaNetX MNXR100809 Closed in the default model.

2152. MAR09673
   tetrahydrobiopterin [nucleus] <=> tetrahydrobiopterin [cytosol]

2153. Transport of 5,6,7,8-Tetrahydrobiopterin
   tetrahydrobiopterin [cytosol] <=> tetrahydrobiopterin [extracellular]
   Evidence: PMID 24870542

2154. MAR09674
   1,2-diacylglycerol-LD-TAG pool [nucleus] => 1,2-diacylglycerol-LD-TAG pool [cytosol] Closed in the default model.

2155. Diacylglycerol Transport, EC 2.7.1.107
   1,2-diacylglycerol-LD-TAG pool [extracellular] <=> 1,2-diacylglycerol-LD-TAG pool [cytosol]
   MetaNetX MNXR97133

2156. MAR00769
   glucosylceramide pool [cytosol] => glucosylceramide pool [lysosome] Closed in the default model.

2157. MAR00791
   D-galactosyl-N-acylsphingosine [cytosol] <=> D-galactosyl-N-acylsphingosine [lysosome]
   MetaNetX MNXR100012

2158. MAR00796
   SM pool [cytosol] <=> SM pool [lysosome]
   MetaNetX MNXR104488

2159. MAR05249
   SM pool [lysosome] => SM pool [endoplasmic reticulum] Closed in the default model.

2160. MAR00798
   sphingosine [cytosol] <=> sphingosine [lysosome]
   MetaNetX MNXR104484

2161. MAR00802
   globotriaosylceramide [cytosol] => globotriaosylceramide [lysosome]
   MetaNetX MNXR100012 Closed in the default model.

2162. MAR00831
   GM1 [cytosol] <=> GM1 [lysosome]

2163. MAR00913
   psychosine [cytosol] => psychosine [lysosome] Closed in the default model.

2164. MAR00929
   PAPS [cytosol] => PAPS [lysosome] Closed in the default model.

2165. MAR02087
   4-hydroxy-17beta-estradiol [cytosol] => 4-hydroxy-17beta-estradiol [lysosome] Closed in the default model.

2166. MAR02090
   17beta-estradiol-3,4-semiquinone [cytosol] => 17beta-estradiol-3,4-semiquinone [lysosome] Closed in the default model.

2167. MAR02101
   17beta-estradiol-2,3-semiquinone [cytosol] => 17beta-estradiol-2,3-semiquinone [lysosome] Closed in the default model.

2168. MAR03987
   chitobiose [extracellular] => chitobiose [lysosome]
   Evidence: PMID 17267599
   MetaNetX MNXR96669

2169. MAR04887
   H2O [cytosol] => H2O [lysosome]
   Evidence: PMID 3888072, 4684694
   MetaNetX MNXR98641

2170. MAR04907
   ADP [lysosome] + ATP [cytosol] => ADP [cytosol] + ATP [lysosome]
   Genes: NME1-NME2 or NME3 or NME4 or NME5 or NME7 or AK9 or NME6 or NME1 or NME2
   Evidence: PMID 1459, 18406340, 8132483, 14598172
   KEGG R00124

2171. MAR04962
   N-acetylglucosamine [lysosome] => N-acetylglucosamine [cytosol]
   Evidence: PMID 3988731, 6706970, 7050120
   MetaNetX MNXR95252

2172. MAR04960
   N-acetylglucosamine [cytosol] => N-acetylglucosamine [endoplasmic reticulum]
   Evidence: PMID 3988731, 6706970, 7050120
   MetaNetX MNXR95252 Closed in the default model.

2173. MAR05047
   Pi [lysosome] => Pi [cytosol]
   Genes: SLC25A19
   Evidence: PMID 8691743
   MetaNetX MNXR102871

2174. MAR05048
   arginine [lysosome] => arginine [cytosol]
   Genes: SLC36A1
   Evidence: PMID 17466261, 7718542, 10049700, 10072483, 10391915, 10574970, 11004451, 11311135, 11389679, 11557028, 11564694, 11742812, 11827462, 12117417, 12824232, 14574404, 14770310, 7690540, 9751058, 9759917, 12883891, 16288981, 1904693, 4424190, 6432599, 9868191, 15465786, 16082501

2175. MAR05049
   asparagine [lysosome] => asparagine [cytosol]
   Genes: SLC36A1
   Evidence: PMID 11452978

2176. MAR05050
   aspartate [lysosome] => aspartate [cytosol]
   Genes: SLC36A1

2177. MAR05051
   cysteine [lysosome] => cysteine [cytosol]
   Genes: SLC36A1
   Evidence: PMID 911815

2178. MAR05052
   glutamine [lysosome] => glutamine [cytosol]
   Genes: SLC36A1
   Evidence: PMID 11311135, 11742806, 15280038, 16785209, 9829974

2179. MAR05053
   glycine [lysosome] => glycine [cytosol]
   Genes: SLC36A1
   Evidence: PMID 16171773, 911815
   MetaNetX MNXR100368 Closed in the default model.

2180. MAR05054
   histidine [lysosome] => histidine [cytosol]
   Genes: SLC36A1
   Evidence: PMID 14770310, 11004451, 15465786, 16082501, 17466261, 7718542, 10049700, 10072483, 10391915, 10574970, 11311135, 11389679, 11557028, 11564694, 11742812, 11827462, 12117417, 12824232, 14574404, 7690540, 9751058, 9759917, 12883891, 16288981, 1904693, 4424190, 6432599, 9868191
   MetaNetX MNXR100649 Closed in the default model.

2181. MAR05055
   leucine [lysosome] => leucine [cytosol]
   Genes: SLC36A1
   Evidence: PMID 911815, 12930836, 16288981

2182. MAR05056
   lysine [lysosome] => lysine [cytosol]
   Genes: SLC36A1
   Evidence: PMID 17466261, 7718542, 10049700, 10072483, 10391915, 10574970, 11004451, 11311135, 11389679, 11557028, 11564694, 11742812, 11827462, 12117417, 12824232, 14574404, 14770310, 7690540, 9751058, 9759917, 12883891, 16288981, 1904693, 4424190, 6432599, 9868191, 15465786, 16082501

2183. MAR05057
   methionine [lysosome] => methionine [cytosol]
   Genes: SLC36A1
   Evidence: PMID 12930836, 16288981, 911815, 10049700, 10574970, 11389679, 11557028, 11564694, 12824232, 14574404

2184. MAR05058
   phenylalanine [lysosome] => phenylalanine [cytosol]
   Genes: SLC36A1
   Evidence: PMID 10049700, 10574970, 11389679, 11557028, 11564694, 12824232, 14574404

2185. MAR05059
   proline [lysosome] => proline [cytosol]
   Genes: SLC36A1
   Evidence: PMID 11004451, 911815
   MetaNetX MNXR103211 Closed in the default model.

2186. MAR05060
   serine [lysosome] => serine [cytosol]
   Genes: SLC36A1
   Evidence: PMID 11004451, 911815

2187. MAR05061
   tryptophan [lysosome] => tryptophan [cytosol]
   Genes: SLC36A1

2188. MAR05062
   tyrosine [lysosome] => tyrosine [cytosol]
   Genes: OCA2 or SLC36A1
   Evidence: PMID 12930836, 16288981, 911815, 10049700, 10574970, 11389679, 11557028, 11564694, 12824232, 14574404

2189. MAR05063
   valine [lysosome] => valine [cytosol]
   Genes: SLC36A1

2190. MAR05064
   alanine [lysosome] => alanine [cytosol]
   Genes: SLC36A1
   Evidence: PMID 4684694, 911815
   MetaNetX MNXR95704 Closed in the default model.

2191. MAR05065
   isoleucine [lysosome] => isoleucine [cytosol]
   Genes: SLC36A1
   Evidence: PMID 11004451, 11078698, 11311135, 11742806, 16785209, 911815

2192. MAR05066
   threonine [lysosome] => threonine [cytosol]
   Genes: SLC36A1
   Evidence: PMID 911815

2193. MAR05067
   glutamate [lysosome] => glutamate [cytosol]
   Genes: SLC36A1
   MetaNetX MNXR100301

2194. MAR05226
   GM2A [cytosol] => GM2A [lysosome] Closed in the default model.

2195. MAR05228
   apocytochrome-C [cytosol] => apocytochrome-C [lysosome] Closed in the default model.

2196. MAR05230
   LPL [cytosol] => LPL [lysosome] Closed in the default model.

2197. MAR07199
   [protein]-L-serine [cytosol] => [protein]-L-serine [lysosome] Closed in the default model.

2198. MAR07198
   [protein]-L-serine [lysosome] <=> [protein]-L-serine [endoplasmic reticulum]

2199. MAR07432
   [protein]-L-serine [Golgi apparatus] <=> [protein]-L-serine [lysosome]
   MetaNetX MNXR104656

2200. MAR07252
   D-xylose [lysosome] => D-xylose [cytosol]
   MetaNetX MNXR105270

2201. MAR08867
   D-xylose [cytosol] <=> D-xylose [extracellular]
   Genes: SLC2A3
   MetaNetX MNXR105270

2202. MAR07283
   [protein]-L-asparagine [cytosol] => [protein]-L-asparagine [lysosome] Closed in the default model.

2203. MAR07284
   [protein]-L-asparagine [lysosome] <=> [protein]-L-asparagine [endoplasmic reticulum]

2204. MAR07430
   mannose [lysosome] => mannose [cytosol]
   MetaNetX MNXR101402

2205. MAR04973
   mannose [cytosol] <=> mannose [extracellular]
   Genes: SLC2A3 or SLC2A1 or SLC2A2
   Evidence: PMID 12750891
   MetaNetX MNXR101402

2206. MAR04975
   mannose [extracellular] + Na+ [extracellular] => mannose [cytosol] + Na+ [cytosol]
   Genes: SLC5A9
   MetaNetX MNXR101404 Closed in the default model.

2207. MAR07470
   UDP-N-acetyl-D-galactosamine [cytosol] <=> UDP-N-acetyl-D-galactosamine [lysosome]
   MetaNetX MNXR105046

2208. MAR07711
   AMP [cytosol] => AMP [lysosome] Closed in the default model.

2209. MAR07720
   CMP [cytosol] => CMP [lysosome] Closed in the default model.

2210. MAR07724
   dTMP [cytosol] => dTMP [lysosome] Closed in the default model.

2211. MAR07730
   CoA [cytosol] <=> CoA [lysosome]
   MetaNetX MNXR96815

2212. MAR07732
   dephospho-CoA [cytosol] <=> dephospho-CoA [lysosome]
   MetaNetX MNXR97764

2213. MAR07762
   H2O2 [cytosol] => H2O2 [lysosome]
   MetaNetX MNXR98640 Closed in the default model.

2214. MAR07799
   ATP [cytosol] + 3 H+ [cytosol] + H2O [cytosol] => ADP [cytosol] + 4 H+ [lysosome] + Pi [cytosol]
   Genes: ATP6V0A1 or ATP6V1H or ATP6AP1 or ATP6V0A4 or TCIRG1 or ATP6V0B or ATP6V0D2 or ATP6V0D1 or ATP6V0A2 or ATP6V0C
   MetaNetX MNXR96136 Closed in the default model.

2215. MAR07907
   de-Fuc form of PA6 [extracellular] => de-Fuc form of PA6 [lysosome]
   MetaNetX MNXR104154 Closed in the default model.

2216. MAR07927
   10-formyl-THF [cytosol] <=> 10-formyl-THF [lysosome]
   MetaNetX MNXR94672

2217. MAR08118
   pentaglutamyl-folate(DHF) [cytosol] => pentaglutamyl-folate(DHF) [lysosome]
   MetaNetX MNXR95068 Closed in the default model.

2218. MAR08131
   dihydrofolate [cytosol] <=> dihydrofolate [lysosome]
   MetaNetX MNXR97428

2219. MAR08196
   beta-GalNAc-globoside [cytosol] <=> beta-GalNAc-globoside [lysosome]
   MetaNetX MNXR95254

2220. MAR08200
   alpha-GalNAc-globoside [cytosol] <=> alpha-GalNAc-globoside [lysosome]
   MetaNetX MNXR95231

2221. MAR08203
   globoside [cytosol] => globoside [lysosome]
   MetaNetX MNXR100060 Closed in the default model.

2222. MAR08208
   sulfatide galactocerebroside [cytosol] <=> sulfatide galactocerebroside [lysosome]
   MetaNetX MNXR104359

2223. MAR08216
   digalactosylceramide [cytosol] => digalactosylceramide [lysosome]
   MetaNetX MNXR97497 Closed in the default model.

2224. MAR08370
   N-acetylgalactosamine [lysosome] => N-acetylgalactosamine [cytosol]
   MetaNetX MNXR95244

2225. MAR08193
   N-acetylgalactosamine [cytosol] <=> N-acetylgalactosamine [Golgi apparatus]
   MetaNetX MNXR95244

2226. N-Acetylgalactosamine Export
   N-acetylgalactosamine [cytosol] => N-acetylgalactosamine [extracellular]
   Evidence: PMID 25901891 Closed in the default model.

2227. MAR08588
   maltose [cytosol] => maltose [lysosome] Closed in the default model.

2228. MAR08590
   maltotriose [cytosol] => maltotriose [lysosome] Closed in the default model.

2229. MAR08753
   methanol [cytosol] => methanol [lysosome]
   Rhea 34874, 34871; MetaNetX MNXR101464 Closed in the default model.

2230. MAR08765
   galactose [lysosome] => galactose [cytosol]
   MetaNetX MNXR100035

2231. MAR04858
   galactose [cytosol] => galactose [extracellular]
   Genes: SLC2A3 or SLC2A1 or SLC2A8 or SLC2A2 or SLC2A10
   Evidence: PMID 11780753, 11882499, 12750891, 16669350, 1701966, 3399500
   MetaNetX MNXR100025 Closed in the default model.

2232. MAR08876
   galactose [extracellular] + Na+ [extracellular] => galactose [cytosol] + Na+ [cytosol]
   Genes: SLC5A9
   MetaNetX MNXR100017 Closed in the default model.

2233. MAR08877
   galactose [extracellular] + 2 Na+ [extracellular] => galactose [cytosol] + 2 Na+ [cytosol]
   Genes: SLC5A1
   MetaNetX MNXR100025 Closed in the default model.

2234. Transport of D-Galactose from Extracellular Space to Cytosol of Mucosal Cells in Small Intestine
   ATP [cytosol] + galactose [extracellular] + H2O [cytosol] + 2 Na+ [extracellular] => ADP [cytosol] + galactose [cytosol] + H+ [cytosol] + 2 Na+ [cytosol] + Pi [cytosol]
   Genes: SLC5A1
   Evidence: PMID 20522896, 14642859
   MetaNetX MNXR100011 Closed in the default model.

2235. D-Galactose Transport via Proton Symport, EC 2.4.1.92
   galactose [extracellular] + 2 H+ [extracellular] => galactose [cytosol] + 2 H+ [cytosol]
   Genes: SLC5A1
   Evidence: PMID 11024018, 11034615, 12748858, 2490366, 8063771
   MetaNetX MNXR100027 Closed in the default model.

2236. MAR08858
   UDP [cytosol] <=> UDP [lysosome]
   MetaNetX MNXR105076

2237. MAR08875
   6-deoxy-L-galactose [lysosome] => 6-deoxy-L-galactose [cytosol]
   MetaNetX MNXR99706

2238. MAR08885
   glucose [lysosome] => glucose [cytosol]
   MetaNetX MNXR100188

2239. MAR05029
   glucose [cytosol] => glucose [extracellular]
   Genes: SLC2A3 or SLC2A9 or SLC2A1 or SLC2A11 or SLC2A8 or SLC5A2 or SLC2A5 or SLC2A12 or SLC2A6 or SLC2A2 or SLC2A14 or SLC2A4 or SLC2A7 or SLC2A10
   Evidence: PMID 11780753, 11780754, 11882499, 16314530, 16669350, 9770484
   MetaNetX MNXR100238 Closed in the default model.

2240. MAR05450
   glucose [extracellular] + Na+ [extracellular] => glucose [cytosol] + Na+ [cytosol]
   Genes: SLC5A9 or SLC5A2 or SLC5A12 or SLC5A10 or SLC5A11
   Evidence: PMID 12748858
   MetaNetX MNXR100240 Closed in the default model.

2241. MAR07675
   glucose [cytosol] <=> glucose [Golgi apparatus]
   Genes: SLC2A1
   MetaNetX MNXR100188

2242. MAR05027
   glucose [cytosol] <=> glucose [endoplasmic reticulum]
   Genes: SLC2A1
   Evidence: PMID 11780753, 11780754, 11882499, 16314530, 16669350, 9770484
   MetaNetX MNXR100188

2243. Glucose Transport via Membrane Vesicle, EC 3.2.1.31
   glucose [endoplasmic reticulum] => glucose [extracellular]
   Evidence: PMID 11882499
   MetaNetX MNXR100188 Closed in the default model.

2244. MAR08884
   glucose [extracellular] + 2 Na+ [extracellular] => glucose [cytosol] + 2 Na+ [cytosol]
   Genes: SLC5A1
   MetaNetX MNXR100241 Closed in the default model.

2245. Transport of D-Glucose  via Proton Symport, EC 3.2.1.50
   glucose [extracellular] + 2 H+ [extracellular] => glucose [cytosol] + 2 H+ [cytosol]
   Genes: SLC5A1
   Evidence: PMID 11024018, 11034615, 12748858, 2490366, 8063771
   MetaNetX MNXR100239 Closed in the default model.

2246. Transport of D-Glucose from Extracellular Space to Cytosol of Mucosal Cells in Small Intestine
   ATP [cytosol] + glucose [extracellular] + H2O [cytosol] + 2 Na+ [extracellular] => ADP [cytosol] + glucose [cytosol] + H+ [cytosol] + 2 Na+ [cytosol] + Pi [cytosol]
   Genes: SLC5A1
   Evidence: PMID 20522896, 14642859
   MetaNetX MNXR100225 Closed in the default model.

2247. MAR08908
   H+ [cytosol] + L-iduronic acid [cytosol] <=> H+ [lysosome] + L-iduronic acid [lysosome]
   Genes: SLC17A5
   MetaNetX MNXR100806

2248. MAR09672
   fatty acid pool [lysosome] => fatty acid pool [cytosol]

2249. MAR08720
   fatty acid pool [cytosol] => fatty acid pool [extracellular]
   MetaNetX MNXR103996 Closed in the default model.

2250. fatty acid pool transport (Cytosol to Peroxisome)
   fatty acid pool [cytosol] <=> fatty acid pool [peroxisome]

2251. MAR00612
   CDP-diacylglycerol-LD-PI pool [lysosome] => CDP-diacylglycerol-LD-PI pool [endoplasmic reticulum]

2252. MAR04961
   N-acetylglucosamine [lysosome] => N-acetylglucosamine [endoplasmic reticulum]
   Evidence: PMID 3988731, 6706970, 7050120 Closed in the default model.

2253. MAR05250
   PI pool [lysosome] => PI pool [endoplasmic reticulum] Closed in the default model.

2254. MAR05251
   PC-LD pool [lysosome] => PC-LD pool [endoplasmic reticulum]

2255. MAR00461
   PC-LD pool [cytosol] <=> PC-LD pool [endoplasmic reticulum]
   Genes: PCTP
   MetaNetX MNXR102409

2256. MAR05252
   PE-LD pool [lysosome] => PE-LD pool [endoplasmic reticulum]

2257. Transport of Lysophosphatidylethanolamine
   2 PE-LD pool [cytosol] <=> 2 PE-LD pool [endoplasmic reticulum]
   Genes: FABP1
   Evidence: PMID 9555061, 18511927, 9054409, 9082452, 19019918

2258. MAR05253
   PS-LD pool [lysosome] => PS-LD pool [endoplasmic reticulum] Closed in the default model.

2259. MAR05255
   2-lysolecithin pool [lysosome] => 2-lysolecithin pool [endoplasmic reticulum]

2260. MAR00462
   2-lysolecithin pool [cytosol] <=> 2-lysolecithin pool [endoplasmic reticulum]

2261. MAR09738
   (10Z)-heptadecenoic acid [lysosome] => (10Z)-heptadecenoic acid [cytosol] Closed in the default model.

2262. MAR09739
   (11Z,14Z)-eicosadienoic acid [lysosome] => (11Z,14Z)-eicosadienoic acid [cytosol] Closed in the default model.

2263. MAR09740
   (11Z,14Z,17Z)-eicosatrienoic acid [lysosome] => (11Z,14Z,17Z)-eicosatrienoic acid [cytosol] Closed in the default model.

2264. MAR09741
   (13Z)-eicosenoic acid [lysosome] => (13Z)-eicosenoic acid [cytosol] Closed in the default model.

2265. MAR09742
   (13Z)-octadecenoic acid [lysosome] => (13Z)-octadecenoic acid [cytosol] Closed in the default model.

2266. MAR09743
   (13Z,16Z)-docosadienoic acid [lysosome] => (13Z,16Z)-docosadienoic acid [cytosol] Closed in the default model.

2267. MAR09744
   (4Z,7Z,10Z,13Z,16Z)-DPA [lysosome] => (4Z,7Z,10Z,13Z,16Z)-DPA [cytosol] Closed in the default model.

2268. MAR09745
   (6Z,9Z)-octadecadienoic acid [lysosome] => (6Z,9Z)-octadecadienoic acid [cytosol] Closed in the default model.

2269. MAR09746
   (6Z,9Z,12Z,15Z,18Z)-TPA [lysosome] => (6Z,9Z,12Z,15Z,18Z)-TPA [cytosol] Closed in the default model.

2270. MAR09747
   (6Z,9Z,12Z,15Z,18Z,21Z)-THA [lysosome] => (6Z,9Z,12Z,15Z,18Z,21Z)-THA [cytosol] Closed in the default model.

2271. MAR09748
   (7Z)-octadecenoic acid [lysosome] => (7Z)-octadecenoic acid [cytosol] Closed in the default model.

2272. MAR09749
   (7Z)-tetradecenoic acid [lysosome] => (7Z)-tetradecenoic acid [cytosol] Closed in the default model.

2273. MAR09750
   (9E)-tetradecenoic acid [lysosome] => (9E)-tetradecenoic acid [cytosol] Closed in the default model.

2274. MAR09751
   (9Z,12Z,15Z,18Z)-TTA [lysosome] => (9Z,12Z,15Z,18Z)-TTA [cytosol] Closed in the default model.

2275. MAR09752
   (9Z,12Z,15Z,18Z,21Z)-TPA [lysosome] => (9Z,12Z,15Z,18Z,21Z)-TPA [cytosol] Closed in the default model.

2276. MAR09753
   10,13,16,19-docosatetraenoic acid [lysosome] => 10,13,16,19-docosatetraenoic acid [cytosol] Closed in the default model.

2277. MAR09754
   10,13,16-docosatriynoic acid [lysosome] => 10,13,16-docosatriynoic acid [cytosol] Closed in the default model.

2278. MAR09755
   12,15,18,21-tetracosatetraenoic acid [lysosome] => 12,15,18,21-tetracosatetraenoic acid [cytosol] Closed in the default model.

2279. MAR09756
   13,16,19-docosatrienoic acid [lysosome] => 13,16,19-docosatrienoic acid [cytosol] Closed in the default model.

2280. MAR09757
   7-palmitoleic acid [lysosome] => 7-palmitoleic acid [cytosol] Closed in the default model.

2281. MAR09758
   8,11-eicosadienoic acid [lysosome] => 8,11-eicosadienoic acid [cytosol] Closed in the default model.

2282. MAR09759
   9-eicosenoic acid [lysosome] => 9-eicosenoic acid [cytosol] Closed in the default model.

2283. MAR09760
   9-heptadecylenic acid [lysosome] => 9-heptadecylenic acid [cytosol] Closed in the default model.

2284. MAR09761
   adrenic acid [lysosome] => adrenic acid [cytosol] Closed in the default model.

2285. MAR09762
   arachidonate [lysosome] => arachidonate [cytosol] Closed in the default model.

2286. MAR09763
   behenic acid [lysosome] => behenic acid [cytosol] Closed in the default model.

2287. MAR09764
   cerotic acid [lysosome] => cerotic acid [cytosol] Closed in the default model.

2288. MAR09765
   cis-cetoleic acid [lysosome] => cis-cetoleic acid [cytosol] Closed in the default model.

2289. MAR09766
   cis-erucic acid [lysosome] => cis-erucic acid [cytosol] Closed in the default model.

2290. MAR09767
   cis-gondoic acid [lysosome] => cis-gondoic acid [cytosol] Closed in the default model.

2291. MAR09768
   cis-vaccenic acid [lysosome] => cis-vaccenic acid [cytosol] Closed in the default model.

2292. MAR09769
   DHA [lysosome] => DHA [cytosol] Closed in the default model.

2293. MAR09770
   dihomo-gamma-linolenate [lysosome] => dihomo-gamma-linolenate [cytosol] Closed in the default model.

2294. MAR09771
   DPA [lysosome] => DPA [cytosol] Closed in the default model.

2295. MAR09772
   eicosanoate [lysosome] => eicosanoate [cytosol] Closed in the default model.

2296. MAR09773
   elaidate [lysosome] => elaidate [cytosol] Closed in the default model.

2297. MAR09774
   EPA [lysosome] => EPA [cytosol] Closed in the default model.

2298. MAR09775
   gamma-linolenate [lysosome] => gamma-linolenate [cytosol] Closed in the default model.

2299. MAR09776
   henicosanoic acid [lysosome] => henicosanoic acid [cytosol] Closed in the default model.

2300. MAR09777
   lauric acid [lysosome] => lauric acid [cytosol] Closed in the default model.

2301. MAR09778
   lignocerate [lysosome] => lignocerate [cytosol] Closed in the default model.

2302. MAR09779
   linoleate [lysosome] => linoleate [cytosol] Closed in the default model.

2303. MAR09780
   linolenate [lysosome] => linolenate [cytosol] Closed in the default model.

2304. MAR09781
   margaric acid [lysosome] => margaric acid [cytosol] Closed in the default model.

2305. MAR09782
   mead acid [lysosome] => mead acid [cytosol] Closed in the default model.

2306. MAR09783
   myristic acid [lysosome] => myristic acid [cytosol] Closed in the default model.

2307. MAR09784
   nervonic acid [lysosome] => nervonic acid [cytosol] Closed in the default model.

2308. MAR00339
   ATP [cytosol] + H2O [cytosol] + nervonic acid [cytosol] => ADP [cytosol] + H+ [cytosol] + nervonic acid [extracellular] + Pi [cytosol]
   Genes: ABCA1 Closed in the default model.

2309. MAR00336
   nervonic acid [extracellular] => nervonic acid [cytosol]
   Genes: SLC27A6 or FABP3 or SLC27A1 or CD36 or SLC27A3 or FABP2 or FABP1 or FABP7 or FABP5 or SLC27A4 or FABP6 or FABP4 or FABP12 or FABP9 Closed in the default model.

2310. MAR08947, EC 6.2.1.-
   Na+ [extracellular] + nervonic acid [extracellular] => Na+ [cytosol] + nervonic acid [cytosol]
   Genes: SLC27A6 or SLC27A1 or SLC27A3 or SLC27A4
   MetaNetX MNXR99460

2311. Transport of 15-Tetracosenoate, Diffusion
   ATP [cytosol] + H2O [cytosol] + nervonic acid [extracellular] => ADP [cytosol] + H+ [cytosol] + nervonic acid [cytosol] + Pi [cytosol]
   Genes: SLC27A5 or SLC27A6 or SLC27A1 or SLC27A2 or SLC27A3 or SLC27A4
   Evidence: PMID 16868315, 17901542, 16357361, 17495600 Closed in the default model.

2312. MAR09785
   nonadecylic acid [lysosome] => nonadecylic acid [cytosol] Closed in the default model.

2313. MAR00281
   ATP [cytosol] + H2O [cytosol] + nonadecylic acid [cytosol] => ADP [cytosol] + H+ [cytosol] + nonadecylic acid [extracellular] + Pi [cytosol]
   Genes: ABCA1 Closed in the default model.

2314. MAR00278
   nonadecylic acid [extracellular] => nonadecylic acid [cytosol]
   Genes: SLC27A6 or FABP3 or SLC27A1 or CD36 or SLC27A3 or FABP2 or FABP1 or FABP7 or FABP5 or SLC27A4 or FABP6 or FABP4 or FABP12 or FABP9

2315. MAR09786
   oleate [lysosome] => oleate [cytosol] Closed in the default model.

2316. MAR00265
   ATP [cytosol] + H2O [cytosol] + oleate [cytosol] => ADP [cytosol] + H+ [cytosol] + oleate [extracellular] + Pi [cytosol]
   Genes: ABCA1
   Evidence: PMID 16858612
   MetaNetX MNXR105488

2317. MAR00262
   oleate [extracellular] => oleate [cytosol]
   Genes: SLC27A6 or FABP3 or SLC27A1 or CD36 or SLC27A3 or FABP2 or FABP1 or FABP7 or FABP5 or SLC27A4 or FABP6 or FABP4 or FABP12 or FABP9
   Evidence: PMID 12883891, 12856180, 11023036, 1554704, 18021224, 4553030, 793184, 8725559, 8781017, 12739169
   MetaNetX MNXR99110 Closed in the default model.

2318. Transport of Octadecenoyl Coeznyme A into the Enterocytes
   2 oleate [cytosol] => 2 oleate [endoplasmic reticulum]
   Genes: FABP1
   Evidence: PMID 9555061, 18511927, 9054409, 9082452, 19019918
   MetaNetX MNXR102145 Closed in the default model.

2319. MAR08940, EC 6.2.1.-
   Na+ [extracellular] + oleate [extracellular] => Na+ [cytosol] + oleate [cytosol]
   Genes: SLC27A6 or SLC27A1 or SLC27A3 or SLC27A4
   MetaNetX MNXR99453 Closed in the default model.

2320. Uptake of Octadecenoate
   ATP [cytosol] + CoA [cytosol] + oleate [extracellular] => AMP [cytosol] + oleoyl-CoA [cytosol] + PPi [cytosol]
   Genes: SLC27A4
   Evidence: PMID 10518211, 20086080, 12856180, 26635907
   MetaNetX MNXR102175 Closed in the default model.

2321. Fatty Acid Intracellular Transport
   oleoyl-CoA [cytosol] <=> oleoyl-CoA [peroxisome]
   MetaNetX MNXR102156

2322. Postulated Transport Reaction, EC 2.3.1.86
   oleoyl-CoA [cytosol] <=> oleoyl-CoA [mitochondria]
   MetaNetX MNXR102156

2323. MAR09787
   omega-3-arachidonic acid [lysosome] => omega-3-arachidonic acid [cytosol] Closed in the default model.

2324. MAR00359
   ATP [cytosol] + H2O [cytosol] + omega-3-arachidonic acid [cytosol] => ADP [cytosol] + H+ [cytosol] + omega-3-arachidonic acid [extracellular] + Pi [cytosol]
   Genes: ABCA1 Closed in the default model.

2325. MAR00356
   omega-3-arachidonic acid [extracellular] => omega-3-arachidonic acid [cytosol]
   Genes: SLC27A6 or FABP3 or SLC27A1 or CD36 or SLC27A3 or FABP2 or FABP1 or FABP7 or FABP5 or SLC27A4 or FABP6 or FABP4 or FABP12 or FABP9

2326. MAR09788
   palmitate [lysosome] => palmitate [cytosol] Closed in the default model.

2327. MAR09789
   palmitolate [lysosome] => palmitolate [cytosol] Closed in the default model.

2328. MAR09790
   pentadecylic acid [lysosome] => pentadecylic acid [cytosol] Closed in the default model.

2329. MAR00215
   ATP [cytosol] + H2O [cytosol] + pentadecylic acid [cytosol] => ADP [cytosol] + H+ [cytosol] + pentadecylic acid [extracellular] + Pi [cytosol]
   Genes: ABCA1 Closed in the default model.

2330. MAR00212
   pentadecylic acid [extracellular] => pentadecylic acid [cytosol]
   Genes: SLC27A6 or FABP3 or SLC27A1 or CD36 or SLC27A3 or FABP2 or FABP1 or FABP7 or FABP5 or SLC27A4 or FABP6 or FABP4 or FABP12 or FABP9

2331. MAR09791
   physeteric acid [lysosome] => physeteric acid [cytosol] Closed in the default model.

2332. MAR00211
   ATP [cytosol] + H2O [cytosol] + physeteric acid [cytosol] => ADP [cytosol] + H+ [cytosol] + physeteric acid [extracellular] + Pi [cytosol]
   Genes: ABCA1

2333. MAR00208
   physeteric acid [extracellular] => physeteric acid [cytosol]
   Genes: SLC27A6 or FABP3 or SLC27A1 or CD36 or SLC27A3 or FABP2 or FABP1 or FABP7 or FABP5 or SLC27A4 or FABP6 or FABP4 or FABP12 or FABP9 Closed in the default model.

2334. MAR09792
   stearate [lysosome] => stearate [cytosol] Closed in the default model.

2335. MAR00253
   ATP [cytosol] + H2O [cytosol] + stearate [cytosol] => ADP [cytosol] + H+ [cytosol] + Pi [cytosol] + stearate [extracellular]
   Genes: ABCA1
   Evidence: PMID 16858612
   MetaNetX MNXR105489

2336. MAR00248
   stearate [extracellular] => stearate [cytosol]
   Genes: SLC27A6 or FABP3 or SLC27A1 or CD36 or SLC27A3 or FABP2 or FABP1 or FABP7 or FABP5 or SLC27A4 or FABP6 or FABP4 or FABP12 or FABP9
   Evidence: PMID 12883891, 12856180, 11023036, 1554704, 18021224, 4553030, 793184, 8725559, 8781017, 12739169
   MetaNetX MNXR104604 Closed in the default model.

2337. MAR08941, EC 6.2.1.-
   Na+ [extracellular] + stearate [extracellular] => Na+ [cytosol] + stearate [cytosol]
   Genes: SLC27A6 or SLC27A1 or SLC27A3 or SLC27A4
   MetaNetX MNXR99454 Closed in the default model.

2338. Uptake of Octadecanoate (N-C18:0)
   ATP [cytosol] + CoA [cytosol] + stearate [extracellular] => AMP [cytosol] + PPi [cytosol] + stearoyl-CoA [cytosol]
   Evidence: PMID 10518211, 20086080, 12856180, 26635907
   MetaNetX MNXR102141 Closed in the default model.

2339. Fatty Acid Intracellular Transport, EC 2.4.99.7
   stearoyl-CoA [cytosol] => stearoyl-CoA [peroxisome]
   MetaNetX MNXR104598 Closed in the default model.

2340. Transport of Stearoyl Coenzyme A from Cytosol to Peroxisomes
   ATP [cytosol] + H2O [cytosol] + stearoyl-CoA [cytosol] => ADP [cytosol] + H+ [cytosol] + Pi [cytosol] + stearoyl-CoA [peroxisome]
   Genes: ABCD1
   MetaNetX MNXR104597 Closed in the default model.

2341. MAR09793
   stearidonic acid [lysosome] => stearidonic acid [cytosol]
   Genes: SLC27A5 Closed in the default model.

2342. MAR00355
   ATP [cytosol] + H2O [cytosol] + stearidonic acid [cytosol] => ADP [cytosol] + H+ [cytosol] + Pi [cytosol] + stearidonic acid [extracellular]
   Genes: ABCA1 Closed in the default model.

2343. MAR00352
   stearidonic acid [extracellular] => stearidonic acid [cytosol]
   Genes: SLC27A6 or FABP3 or SLC27A1 or CD36 or SLC27A3 or FABP2 or FABP1 or FABP7 or FABP5 or SLC27A4 or FABP6 or FABP4 or FABP12 or FABP9

2344. MAR09794
   tricosanoic acid [lysosome] => tricosanoic acid [cytosol] Closed in the default model.

2345. MAR00329
   ATP [cytosol] + H2O [cytosol] + tricosanoic acid [cytosol] => ADP [cytosol] + H+ [cytosol] + Pi [cytosol] + tricosanoic acid [extracellular]
   Genes: ABCA1

2346. MAR00326
   tricosanoic acid [extracellular] => tricosanoic acid [cytosol]
   Genes: SLC27A6 or FABP3 or SLC27A1 or CD36 or SLC27A3 or FABP2 or FABP1 or FABP7 or FABP5 or SLC27A4 or FABP6 or FABP4 or FABP12 or FABP9 Closed in the default model.

2347. MAR09795
   tridecylic acid [lysosome] => tridecylic acid [cytosol] Closed in the default model.

2348. MAR00194
   ATP [cytosol] + H2O [cytosol] + tridecylic acid [cytosol] => ADP [cytosol] + H+ [cytosol] + Pi [cytosol] + tridecylic acid [extracellular]
   Genes: ABCA1 Closed in the default model.

2349. MAR00191
   tridecylic acid [extracellular] => tridecylic acid [cytosol]
   Genes: SLC27A6 or FABP3 or SLC27A1 or CD36 or SLC27A3 or FABP2 or FABP1 or FABP7 or FABP5 or SLC27A4 or FABP6 or FABP4 or FABP12 or FABP9

2350. MAR09796
   ximenic acid [lysosome] => ximenic acid [cytosol] Closed in the default model.

2351. MAR00347
   ATP [cytosol] + H2O [cytosol] + ximenic acid [cytosol] => ADP [cytosol] + H+ [cytosol] + Pi [cytosol] + ximenic acid [extracellular]
   Genes: ABCA1 Closed in the default model.

2352. MAR00344
   ximenic acid [extracellular] => ximenic acid [cytosol]
   Genes: SLC27A6 or FABP3 or SLC27A1 or CD36 or SLC27A3 or FABP2 or FABP1 or FABP7 or FABP5 or SLC27A4 or FABP6 or FABP4 or FABP12 or FABP9

2353. MAR00731
   ceramide pool [cytosol] => ceramide pool [Golgi apparatus]
   Genes: CERT1

2354. MAR00732
   CoA [cytosol] <=> CoA [Golgi apparatus]
   MetaNetX MNXR96815

2355. MAR00918
   UDP-galactose [cytosol] + UMP [Golgi apparatus] <=> UDP-galactose [Golgi apparatus] + UMP [cytosol]
   Genes: SLC35A3 or SLC35D2 or SLC35B4 or SLC35D2-HSD17B3
   MetaNetX MNXR105067

2356. MAR07715
   UMP [cytosol] => UMP [lysosome]
   Rhea 27929, 27926 Closed in the default model.

2357. MAR07204
   UDP-glucuronate [cytosol] + UMP [Golgi apparatus] <=> UDP-glucuronate [Golgi apparatus] + UMP [cytosol]
   MetaNetX MNXR105065

2358. MAR07433
   UDP-N-acetyl-D-galactosamine [cytosol] + UMP [Golgi apparatus] <=> UDP-N-acetyl-D-galactosamine [Golgi apparatus] + UMP [cytosol]
   Genes: SLC35A2
   MetaNetX MNXR105081

2359. MAR07434
   UDP-N-acetylglucosamine [cytosol] + UMP [Golgi apparatus] <=> UDP-N-acetylglucosamine [Golgi apparatus] + UMP [cytosol]
   Genes: SLC35D2 or SLC35D2-HSD17B3
   MetaNetX MNXR105086

Subsystem: Transport reactions